Peptidoglycan biosynthesis in Paenibacillus sp. (strain JDR-2)
Subsystem of Path2Models BMID000000142012, a genome-scale metabolic model of Paenibacillus sp. (strain JDR-2). It holds 15 reactions and 32 genes.
The model assigns no subsystems; reactions are grouped by the KEGG pathway of their KEGG reaction, so a group may be only a fragment of its pathway. Arrows are two-way because the pipeline did not curate directions.

1. UDP-N-acetylmuramoyl-L-alanyl-D-glutamyl-meso-2,6-diaminoheptanedioate:D-alanyl-D-alanine ligase(ADP-forming), EC 6.3.2.10, 6.3.2.15
   H(+) + UDP-N-acetylmuramoyl-L-alanyl-D-glutamyl-6-carboxy-L-lysyl-D-alanyl-D-alanine + ADP + phosphate ⇌ UDP-N-acetylmuramoyl-L-alanyl-D-gamma-glutamyl-meso-2,6-diaminoheptanedioate(4-) + ATP + D-alanyl-D-alanine  (intracellular)
   Genes: Pjdr2_3893 or MetaCyc_GH5H_3986_MONOMER

2. D-alanine:D-alanine ligase (ADP-forming), EC 6.3.2.4
   H(+) + D-alanyl-D-alanine + ADP + phosphate ⇌ 2 D-alanine zwitterion + ATP  (intracellular)
   Genes: Pjdr2_0813 or Pjdr2_5375 or Pjdr2_5609 or MetaCyc_GH5H_854_MONOMER or MetaCyc_GH5H_5478_MONOMER or MetaCyc_GH5H_5712_MONOMER

3. UDP-N-acetylmuramoyl-L-alanyl-D-glutamyl-L-lysine:alanyl-D-alanine ligase (ADP-forming), EC 6.3.2.10
   H(+) + ADP + UDP-N-acetyl-alpha-D-muramoyl-L-alanyl-gamma-D-glutamyl-L-lysyl-D-alanyl-D-alanine + phosphate ⇌ ATP + D-alanyl-D-alanine + UDP-N-acetylmuramoyl-L-alanyl-D-gamma-glutamyl-L-lysine(3-)  (intracellular)
   Genes: Pjdr2_3893

4. UDP-N-acetylmuramoyl-L-alanyl-D-glutamate:L-lysine gamma-ligase (ADP-forming), EC 6.3.2.7
   H(+) + ADP + UDP-N-acetylmuramoyl-L-alanyl-D-gamma-glutamyl-L-lysine(3-) + phosphate ⇌ ATP + L-lysinium(1+) + UDP-N-acetylmuramoyl-L-alanyl-D-glutamate(4-)  (intracellular)
   Genes: MetaCyc_GH5H_3987_MONOMER

5. UDP-N-acetylmuramoyl-L-alanyl-D-glutamate:(L)-meso-2,6-diaminoheptanedioate gamma-ligase (ADP-forming), EC 6.3.2.13
   H(+) + UDP-N-acetylmuramoyl-L-alanyl-D-gamma-glutamyl-meso-2,6-diaminoheptanedioate(4-) + ADP + phosphate ⇌ ATP + meso-2,6-diaminopimelic acid dizwitterion + UDP-N-acetylmuramoyl-L-alanyl-D-glutamate(4-)  (intracellular)
   Genes: Pjdr2_3894 or MetaCyc_GH5H_3987_MONOMER

6. UDP-N-acetylmuramoyl-L-alanine:D-glutamate ligase(ADP-forming), EC 6.3.2.9
   H(+) + ADP + phosphate + UDP-N-acetylmuramoyl-L-alanyl-D-glutamate(4-) ⇌ UDP-N-acetylmuramoyl-L-alaninate(3-) + ATP + D-glutamate  (intracellular)
   Genes: Pjdr2_3891 or MetaCyc_GH5H_3984_MONOMER

7. UDP-N-acetylmuramate:L-alanine ligase (ADP-forming), EC 6.3.2.8
   H(+) + UDP-N-acetylmuramoyl-L-alaninate(3-) + ADP + phosphate ⇌ ATP + L-alanine zwitterion + UDP-N-acetyl-alpha-D-muramate  (intracellular)
   Genes: Pjdr2_4427 or MetaCyc_GH5H_4525_MONOMER

8. UDP-N-acetylmuramate:NADP+ oxidoreductase, EC 1.1.1.158
   H(+) + NADH(2-) + UDP-N-acetyl-3-O-(1-carboxylatovinyl)-alpha-D-glucosamine ⇌ UDP-N-acetyl-alpha-D-muramate + NAD(+)  (intracellular)
   Genes: Pjdr2_3889

9. UDP-N-acetylmuramate:NADP+ oxidoreductase, EC 1.1.1.158
   H(+) + UDP-N-acetyl-3-O-(1-carboxylatovinyl)-alpha-D-glucosamine + NADPH ⇌ NADP(+) + UDP-N-acetyl-alpha-D-muramate  (intracellular)
   Genes: Pjdr2_3889 or MetaCyc_GH5H_3982_MONOMER

10. undecaprenyl-diphosphate phosphohydrolase, EC 3.6.1.27
   H2O + Undecaprenyl diphosphate ⇌ H(+) + ditrans,octacis-undecaprenyl phosphate + phosphate  (intracellular)
   Genes: Pjdr2_1697 or Pjdr2_3334 or MetaCyc_GH5H_1778_MONOMER or MetaCyc_GH5H_3424_MONOMER

11. UDPMurAc(oyl-L-Ala-D-gamma-Glu-L-Lys-D-Ala-D-Ala):undecaprenyl-phosphate phospho-N-acetylmuramoyl-pentapeptide-transferase, EC 2.7.8.13
   undecaprenyldiphosphonato-N-acetylmuramoyl-L-alanyl-D-gamma-glutamyl-L-lysyl-D-alanyl-D-alanine + UMP(2-) ⇌ UDP-N-acetyl-alpha-D-muramoyl-L-alanyl-gamma-D-glutamyl-L-lysyl-D-alanyl-D-alanine + ditrans,octacis-undecaprenyl phosphate  (intracellular)
   Genes: Pjdr2_3892

12. UDP-N-acetylmuramoyl-L-alanyl-gamma-D-glutamyl-meso-2,6-diaminopimeloyl-D-alanyl-D-alanine:undecaprenyl-phosphate phospho-N-acetylmuramoyl-pentapeptide-transferase, EC 2.7.8.13
   UDP-N-acetylmuramoyl-L-alanyl-D-glutamyl-6-carboxy-L-lysyl-D-alanyl-D-alanine + ditrans,octacis-undecaprenyl phosphate ⇌ N-acetylmuramoyl-L-alanyl-D-glutamyl-meso-2,6-diaminopimelyl-D-alanyl-D-alanine-diphosphoundecaprenol + UMP(2-)  (intracellular)
   Genes: Pjdr2_3892 or MetaCyc_GH5H_3985_MONOMER or MetaCyc_GH5H_3788_MONOMER

13. UDP-N-acetyl-D-glucosamine:undecaprenyl-diphospho-N-acetylmuramoyl-L-alanyl-gamma-D-glutamyl-meso-2,6-diaminopimeloyl-D-alanyl-D-alanine 4-beta-N-acetylglucosaminlytransferase, EC 2.4.1.227
   H(+) + N-acetylmuramoyl-L-alanyl-D-glutamyl-meso-2,6-diaminopimelyl-D-alanyl-D-alanine-diphosphoundecaprenyl-N-acetylglucosamine + UDP ⇌ N-acetylmuramoyl-L-alanyl-D-glutamyl-meso-2,6-diaminopimelyl-D-alanyl-D-alanine-diphosphoundecaprenol + UDP-N-acetyl-alpha-D-glucosamine(2-)  (intracellular)
   Genes: Pjdr2_5366 or MetaCyc_GH5H_5469_MONOMER

14. Phosphoenolpyruvate:UDP-N-acetyl-D-glucosamine 1-carboxyvinyl-transferase, EC 2.5.1.7
   UDP-N-acetyl-alpha-D-glucosamine(2-) + phosphoenolpyruvate ⇌ UDP-N-acetyl-3-O-(1-carboxylatovinyl)-alpha-D-glucosamine + phosphate  (intracellular)
   Genes: Pjdr2_0139 or Pjdr2_3888 or Pjdr2_5800 or MetaCyc_GH5H_150_MONOMER or MetaCyc_GH5H_3141_MONOMER or MetaCyc_GH5H_3981_MONOMER or MetaCyc_GH5H_5923_MONOMER

15. UDP-N-acetyl-D-glucosamine:N-acetyl-alpha-D-muramyl(oyl-L-Ala-gamma-D-Glu-L-Lys-D-Ala-D-Ala)-diphosphoundecaprenol 4-beta-N-acetylglucosaminlytransferase, EC 2.4.1.227
   H(+) + undecaprenyldiphosphonato-N-acetyl-(N-acetylglucosaminyl)muramoyl-L-alanyl-gamma-D-glutamyl-L-lysyl-D-alanyl-D-alanine + UDP ⇌ undecaprenyldiphosphonato-N-acetylmuramoyl-L-alanyl-D-gamma-glutamyl-L-lysyl-D-alanyl-D-alanine + UDP-N-acetyl-alpha-D-glucosamine(2-)  (intracellular)
   Genes: Pjdr2_5366 or MetaCyc_GH5H_5469_MONOMER